Path2Models BMID000000141952: Glycolysis / Gluconeogenesis
Organism: Haemophilus influenzae F3047
31 reactions and 43 genes.
The model assigns no subsystems; reactions are grouped by the KEGG pathway of their KEGG reaction, so a group may be only a fragment of its pathway. Arrows are two-way because the pipeline did not curate directions.

- D-fructofuranose 1,6-bisphosphate(4-) <=> D-glyceraldehyde 3-phosphate + glycerone phosphate in the intracellular. D-fructose-1,6-bisphosphate D-glyceraldehyde-3-phosphate-lyase (glycerone-phosphate-forming) (EC 4.1.2.13), encoded by HICON_08950 or MetaCyc_GJ9O_648_MONOMER.
- H(+) + NADH(2-) + 3-phosphonato-D-glyceroyl phosphate(4-) <=> D-glyceraldehyde 3-phosphate + NAD(+) + phosphate in the intracellular. D-glyceraldehyde-3-phosphate:NAD+ oxidoreductase (phosphorylating) (EC 1.2.1.12, 1.2.1.13, 1.2.1.59), encoded by HICON_02840 or MetaCyc_GJ9O_1_MONOMER.
- glycerone phosphate <=> D-glyceraldehyde 3-phosphate in the intracellular. D-glyceraldehyde-3-phosphate aldose-ketose-isomerase (EC 5.3.1.1), encoded by HICON_08100 or MetaCyc_GJ9O_564_MONOMER or MetaCyc_GJ9O_565_MONOMER.
- H(+) + 3-phosphonato-D-glyceroyl phosphate(4-) + NADPH <=> NADP(+) + D-glyceraldehyde 3-phosphate + phosphate in the intracellular. D-glyceraldehyde-3-phosphate:NADP+ oxidoreductase (phosphorylating) (EC 1.2.1.13, 1.2.1.59), encoded by HICON_02840 or MetaCyc_GJ9O_1_MONOMER.
- H2O + NADP(+) + D-glyceraldehyde 3-phosphate <=> 2 H(+) + 3-phospho-D-glycerate + NADPH in the intracellular. D-glyceraldehyde 3-phosphate:NADP+ oxidoreductase (EC 1.2.1.9), encoded by MetaCyc_GJ9O_1_MONOMER.
- 3-phospho-D-glycerate <=> 2-phospho-D-glycerate in the intracellular. 2-Phospho-D-glycerate 2,3-phosphomutase (EC 5.4.2.1, 5.4.2.4), encoded by HICON_06430 or MetaCyc_GJ9O_368_MONOMER.
- H2O + phosphoenolpyruvate <=> 2-phospho-D-glycerate in the intracellular. 2-phospho-D-glycerate hydro-lyase (phosphoenolpyruvate-forming) (EC 4.2.1.11), encoded by HICON_04680 or MetaCyc_GJ9O_190_MONOMER.
- 3-phosphonato-D-glyceroyl phosphate(4-) + ADP <=> 3-phospho-D-glycerate + ATP in the intracellular. ATP:3-phospho-D-glycerate 1-phosphotransferase (EC 2.7.2.3), encoded by HICON_08940 or MetaCyc_GJ9O_647_MONOMER.
- H(+) + NADH(2-) + Enzyme N6-(lipoyl)lysine <=> dihydrolipoylprotein + NAD(+) in the intracellular. enzyme N6-(dihydrolipoyl)lysine:NAD+ oxidoreductase (EC 1.8.1.4), encoded by HICON_14660 or HICON_14390 or HICON_14400 or HICON_14670 or HICON_14680.
- dihydrolipoylprotein + acetyl-CoA(4-) <=> CoA + [Dihydrolipoyllysine-residue acetyltransferase] S-acetyldihydrolipoyllysine in the intracellular. acetyl-CoA:enzyme N6-(dihydrolipoyl)lysine S-acetyltransferase (EC 2.3.1.12), encoded by HICON_14670 or HICON_14660 or HICON_14680.
- H(+) + [Dihydrolipoyllysine-residue acetyltransferase] S-acetyldihydrolipoyllysine + Thiamine diphosphate <=> 2-Hydroxyethyl-ThPP + Enzyme N6-(lipoyl)lysine in the intracellular. R03270 (EC 1.2.4.1), encoded by HICON_14680 or HICON_14660 or HICON_14670.
- H(+) + H(+) + pyruvate + Thiamine diphosphate <=> CO(2) + 2-Hydroxyethyl-ThPP in the intracellular. pyruvate:thiamin diphosphate acetaldehydetransferase (decarboxylating) (EC 1.2.4.1, 2.2.1.6, 4.1.1.1), encoded by HICON_14680 or HICON_00170 or HICON_00180 or HICON_06610 or HICON_14660 or HICON_14670.
- CO(2) + ADP + phosphoenolpyruvate <=> ATP + oxaloacetate in the intracellular. ATP:oxaloacetate carboxy-lyase (transphosphorylating;phosphoenolpyruvate-forming) (EC 4.1.1.49), encoded by HICON_05950 or HICON_00690 or MetaCyc_GJ9O_318_MONOMER or MetaCyc_GJ9O_1680_MONOMER.
- H(+) + oxaloacetate + GTP <=> CO(2) + GDP(2-) + phosphoenolpyruvate in the intracellular. GTP:oxaloacetate carboxy-lyase (adding GTP;phosphoenolpyruvate-forming) (EC 4.1.1.32), encoded by HICON_00690 or HICON_05950 or MetaCyc_GJ9O_318_MONOMER or MetaCyc_GJ9O_1680_MONOMER.
- H(+) + CO(2) + reduced ferredoxin + acetyl-CoA(4-) <=> CoA + oxidized ferredoxin + pyruvate in the intracellular. pyruvate:ferredoxin 2-oxidoreductase (CoA-acetylating) (EC 1.2.7.-, 1.2.7.1), encoded by HICON_12950 or HICON_14660 or HICON_14670 or HICON_14680.
- pyruvate + ATP <=> H(+) + ADP + phosphoenolpyruvate in the intracellular. ATP:pyruvate 2-O-phosphotransferase (EC 2.7.1.40), encoded by HICON_00080 or HICON_05260 or MetaCyc_GJ9O_1615_MONOMER.
- H(+) + CO(2) + phosphoenolpyruvate + IDP <=> ITP(3-) + oxaloacetate in the intracellular. ITP:oxaloacetate carboxy-lyase (adding ITP; phosphoenolpyruvate-forming) (EC 4.1.1.32, 4.1.1.49), encoded by HICON_00690 or HICON_05950.
- H(+) + NADH(2-) + pyruvate <=> (S)-lactate + NAD(+) in the intracellular. (S)-Lactate:NAD+ oxidoreductase (EC 1.1.1.27), encoded by HICON_02780 or MetaCyc_GJ9O_1892_MONOMER.
- H(+) + NADH(2-) + acetaldehyde <=> ethanol + NAD(+) in the intracellular. ethanol:NAD+ oxidoreductase (EC 1.1.1.1, 1.1.1.6, 1.1.1.71, 1.1.1.78), no gene assigned.
- H(+) + D-fructofuranose 1,6-bisphosphate(4-) + ADP <=> ATP + beta-D-fructofuranose 6-phosphate(2-) in the intracellular. ATP:D-fructose-6-phosphate 1-phosphotransferase (EC 2.7.1.11), encoded by HICON_04180 or HICON_00780 or HICON_08220 or MetaCyc_GJ9O_140_MONOMER.
- H2O + D-fructofuranose 1,6-bisphosphate(4-) <=> beta-D-fructofuranose 6-phosphate(2-) + phosphate in the intracellular. D-Fructose-1,6-bisphosphate 1-phosphohydrolase (EC 3.1.3.11), encoded by HICON_00780 or HICON_08220 or HICON_04180 or MetaCyc_GJ9O_575_MONOMER or MetaCyc_GJ9O_1689_MONOMER.
- beta-D-fructofuranose 6-phosphate(2-) <=> alpha-D-glucose 6-phosphate(2-) in the intracellular. alpha-D-Glucose 6-phosphate ketol-isomerase (EC 5.3.1.9), encoded by HICON_00110 or MetaCyc_GJ9O_1618_MONOMER.
- 2 H(+) + alpha-D-glucose 6-phosphate(2-) + Protein histidine <=> D-glucopyranose + Protein N(pi)-phospho-L-histidine in the intracellular. Protein-N(pai)-phosphohistidine:sugar N(pai)-phosphotransferase (EC 2.7.1.69), encoded by HICON_13780.
- 2 H(+) + arbutin 6-phosphate + Protein histidine <=> hydroquinone O-beta-D-glucopyranoside + Protein N(pi)-phospho-L-histidine in the intracellular. Protein-N(pai)-phosphohistidine:sugar N(pai)-phosphotransferase (EC 2.7.1.69), encoded by HICON_13780.
- 2 H(+) + salicin-6-phosphate + Protein histidine <=> salicin + Protein N(pi)-phospho-L-histidine in the intracellular. Protein-N(pai)-phosphohistidine:sugar N(pai)-phosphotransferase (EC 2.7.1.69), encoded by HICON_13780.
- alpha-D-glucose 6-phosphate(2-) <=> beta-D-glucose 6-phosphate(2-) in the intracellular. alpha-D-Glucose 6-phosphate ketol-isomerase (EC 5.1.3.15, 5.3.1.9), encoded by HICON_00110 or HICON_17760.
- beta-D-fructofuranose 6-phosphate(2-) <=> beta-D-glucose 6-phosphate(2-) in the intracellular. D-glucose-6-phosphate aldose-ketose-isomerase (EC 5.3.1.9), encoded by HICON_00110 or MetaCyc_GJ9O_1618_MONOMER.
- alpha-D-glucose 6-phosphate(2-) <=> alpha-D-glucose 1-phosphate(2-) in the intracellular. alpha-D-Glucose 1-phosphate 1,6-phosphomutase (EC 5.4.2.10, 5.4.2.2, 5.4.2.5, 5.4.2.6, 5.4.2.8), encoded by MetaCyc_GJ9O_382_MONOMER.
- H(+) + AMP + D-fructofuranose 1,6-bisphosphate(4-) <=> ADP + beta-D-fructofuranose 6-phosphate(2-) in the intracellular. ADP:D-fructose-6-phosphate 1-phosphotransferase (EC 2.7.1.146), encoded by HICON_00780 or HICON_04180 or HICON_08220.
- beta-D-glucose <=> alpha-D-glucose in the intracellular. D-glucose 1-epimerase (EC 5.1.3.3), encoded by HICON_05860.
- H(+) + 2,3-bisphosphonato-D-glycerate(5-) <=> 3-phosphonato-D-glyceroyl phosphate(4-) in the intracellular. 3-phospho-D-glycerate 1,2-phosphomutase (EC 5.4.2.1, 5.4.2.4), encoded by MetaCyc_GJ9O_368_MONOMER.